Lactobacillus reuteri strain 111b (Tjmoutinho/Lactobacillus): Pyrimidine metabolism
Organism: Limosilactobacillus reuteri
50 reactions and 36 genes.
The model file names no subsystems; reactions are grouped by the subsystem or pathway that their identifiers have in BiGG, VMH, KEGG or MetaCyc, so a group may be only a fragment of its pathway.

- ATP + CMP + H+ ⇌ ADP + CDP in the cytosol. ATP:CMP phosphotransferase (EC 2.7.4.14, 2.7.4.25), encoded by 1598_._333_._peg_._296.
- CDP + trdrd → H2O + dCDP + trdox in the cytosol. 2'-Deoxycytidine diphosphate:oxidized-thioredoxin 2'-oxidoreductase (EC 1.17.4.1), encoded by 1598_._333_._peg_._1585 and 1598_._333_._peg_._443 and 1598_._333_._peg_._444.
- ATP + dCDP ⇌ ADP + dCTP in the cytosol. ATP:dCDP phosphotransferase (EC 2.7.4.6), encoded by 1598_._333_._peg_._1977.
- ATP + H+ + dCMP ⇌ ADP + dCDP in the cytosol. ATP:dCMP phosphotransferase (EC 2.7.4.14, 2.7.4.25), encoded by 1598_._333_._peg_._296.
- NADPH + H+ + trdox ⇌ NADP + trdrd in the cytosol. NADPH:oxidized-thioredoxin oxidoreductase (EC 1.6.4.5, 1.8.1.9), encoded by 1598_._333_._peg_._1687 or 1598_._333_._peg_._1884.
- CTP + trdrd → H2O + dCTP + trdox in the cytosol. 2'-Deoxyuridine 5'-triphosphate:oxydized-thioredoxin 2'-oxidoreductase (EC 1.17.4.2), encoded by 1598_._333_._peg_._414.
- UTP + trdrd → H2O + dUTP + trdox in the cytosol. 2'-Deoxyuridine 5'-triphosphate:oxydized-thioredoxin 2'-oxidoreductase (EC 1.17.4.2), encoded by 1598_._333_._peg_._414.
- ATP + dUDP ⇌ ADP + dUTP in the cytosol. ATP:dUDP phosphotransferase (EC 2.7.4.6), encoded by 1598_._333_._peg_._1977.
- H2O + dUTP → PPi + 2 H+ + dUMP in the cytosol. dUTP nucleotidohydrolase (EC 3.6.1.19, 3.6.1.23), encoded by 1598_._333_._peg_._78.
- ATP + Deoxyuridine ⇌ ADP + H+ + dUMP in the cytosol. ATP:deoxyuridine 5'-phosphotransferase (EC 2.7.1.21), encoded by 1598_._333_._peg_._1248.
- ATP + H+ + dUMP ⇌ ADP + dUDP in the cytosol. ATP:dUMP phosphotransferase (EC 2.7.4.4, 2.7.4.9), encoded by 1598_._333_._peg_._1655 or 1598_._333_._peg_._1702.
- H2O + dUMP → Phosphate + Deoxyuridine in the cytosol. 2'-Deoxyuridine 5'-monophosphate phosphohydrolase (EC 3.1.3.5), encoded by 1598_._333_._peg_._984.
- Phosphate + Deoxyuridine ⇌ Uracil + deoxyribose-1-phosphate in the cytosol. deoxyuridine:orthophosphate 2-deoxy-D-ribosyltransferase (EC 2.4.2.1, 2.4.2.23, 2.4.2.3), encoded by 1598_._333_._peg_._1462 or 1598_._333_._peg_._1463.
- NAD + Hydrouracil ⇌ NADH + H+ + Uracil in the cytosol. 5,6-Dihydrouracil:NAD+ oxidoreductase (EC 1.3.1.1), encoded by 1598_._333_._peg_._2113.
- Uracil + ribose-5-phosphate → H2O + Pseudouridine 5'-phosphate in the cytosol. uracil hydro-lyase (adding D-ribose 5-phosphate;pseudouridine-5'-phosphate-forming) (EC 3.2.-.-, 4.2.1.70), encoded by 1598_._333_._peg_._1796 and 1598_._333_._peg_._196.
- Uracil + PRPP → PPi + H+ + UMP in the cytosol. UMP:diphosphate phospho-alpha-D-ribosyltransferase (EC 2.4.2.9), encoded by 1598_._333_._peg_._1243 and 1598_._333_._peg_._1501.
- H2O + UMP → Phosphate + Uridine in the cytosol. Uridine 5'-monophosphate phosphohydrolase (EC 3.1.3.5), encoded by 1598_._333_._peg_._984.
- Phosphate + Uridine ⇌ Uracil + Ribose 1-phosphate in the cytosol. Uridine:phosphate alpha-D-ribosyltransferase (EC 2.4.2.2, 2.4.2.3), encoded by 1598_._333_._peg_._1463.
- Phosphate + Cytidine ⇌ Cytosine + Ribose 1-phosphate in the cytosol. Cytidine:orthophosphate alpha-D-ribosyltransferase (EC 2.4.2.2), encoded by 1598_._333_._peg_._1463.
- H2O + H+ + Cytosine → NH3 + Uracil in the cytosol. Cytosine aminohydrolase (EC 3.5.4.1), encoded by 1598_._333_._peg_._1924.
- GTP + Uridine ⇌ GDP + H+ + UMP in the cytosol. GTP:uridine 5'-phosphotransferase (EC 2.7.1.48), encoded by 1598_._333_._peg_._903.
- ATP + H+ + UMP ⇌ ADP + UDP in the cytosol. ATP:UMP phosphotransferase (EC 2.7.4.14, 2.7.4.22, 2.7.4.4), encoded by 1598_._333_._peg_._1008 or (1598_._333_._peg_._1655 or 1598_._333_._peg_._1702).
- ATP + Uridine ⇌ ADP + H+ + UMP in the cytosol. ATP:uridine 5'-phosphotransferase (EC 2.7.1.48), encoded by 1598_._333_._peg_._903.
- ITP + Uridine ⇌ H+ + IDP + UMP in the cytosol. ITP:uridine 5'-phosphotransferase (EC 2.7.1.48), encoded by 1598_._333_._peg_._903.
- ITP + Cytidine ⇌ CMP + H+ + IDP in the cytosol. ITP:cytidine 5'-phosphotransferase (EC 2.7.1.48), encoded by 1598_._333_._peg_._296.
- 5-10-Methylenetetrahydrofolate + dUMP → dTMP + Dihydrofolate in the cytosol. 5,10-Methylenetetrahydrofolate:dUMP C-methyltransferase (EC 2.1.1.45), encoded by 1598_._333_._peg_._303.
- H2O + dTMP → Phosphate + Thymidine in the cytosol. Thymidylate 5'-phosphohydrolase (EC 3.1.3.35, 3.1.3.5), encoded by 1598_._333_._peg_._984.
- ATP + Thymidine ⇌ ADP + H+ + dTMP in the cytosol. ATP:thymidine 5'-phosphotransferase (EC 2.7.1.21), encoded by 1598_._333_._peg_._1248.
- ATP + H+ + dTMP ⇌ ADP + dTDP in the cytosol. ATP:dTMP phosphotransferase (EC 2.7.4.12, 2.7.4.13, 2.7.4.9), encoded by 1598_._333_._peg_._451.
- ATP + dTDP ⇌ ADP + TTP in the cytosol. ATP:dTDP phosphotransferase (EC 2.7.4.6), encoded by 1598_._333_._peg_._1977.
- UDP + trdrd → H2O + dUDP + trdox in the cytosol. 2'-Deoxyuridine 5'-diphosphate:oxidized-thioredoxin 2'-oxidoreductase (EC 1.17.4.1), encoded by 1598_._333_._peg_._1585 and 1598_._333_._peg_._443 and 1598_._333_._peg_._444.
- ATP + CDP ⇌ ADP + CTP in the cytosol. ATP:CDP phosphotransferase (EC 2.7.4.6), encoded by 1598_._333_._peg_._1977.
- ATP + NH3 + UTP ⇌ ADP + Phosphate + CTP + 2 H+ in the cytosol. UTP:ammonia ligase(ADP-forming) (EC 6.3.4.2), encoded by 1598_._333_._peg_._1950 or 1598_._333_._peg_._641.
- H2O + dCMP → Phosphate + Deoxycytidine in the cytosol. 2'-Deoxycytidine 5'-monophosphate phosphohydrolase (EC 3.1.3.-, 3.1.3.5), encoded by 1598_._333_._peg_._984.
- H2O + H+ + Deoxycytidine → NH3 + Deoxyuridine in the cytosol. Deoxycytidine aminohydrolase (EC 3.5.4.14, 3.5.4.5), encoded by 1598_._333_._peg_._1647.
- H2O + H+ + dCMP → NH3 + dUMP in the cytosol. dCMP aminohydrolase (EC 3.5.4.12), encoded by 1598_._333_._peg_._826.
- PRPP + Orotate → PPi + H+ + Orotidylic acid in the cytosol. Orotidine-5'-phosphate:diphosphate phospho-alpha-D-ribosyl-transferase (EC 2.4.2.10), encoded by 1598_._333_._peg_._1450 or 1598_._333_._peg_._1436.
- H+ + Orotidylic acid → CO2 + UMP in the cytosol. orotidine-5'-phosphate carboxy-lyase (UMP-forming) (EC 4.1.1.23), encoded by 1598_._333_._peg_._1451.
- H2O + S-Dihydroorotate ⇌ H+ + N-Carbamoyl-L-aspartate in the cytosol. (S)-Dihydroorotate amidohydrolase (EC 3.5.2.3), encoded by 1598_._333_._peg_._1453.
- H2O + CMP → Phosphate + Cytidine in the cytosol. Cytidine-5'-monophosphate phosphohydrolase (EC 3.1.3.5, 3.1.3.91), encoded by 1598_._333_._peg_._984.
- GTP + Cytidine ⇌ GDP + CMP + H+ in the cytosol. GTP:cytidine 5'-phosphotransferase (EC 2.7.1.-, 2.7.1.48), encoded by 1598_._333_._peg_._903.
- ATP + Cytidine ⇌ ADP + CMP + H+ in the cytosol. ATP:cytidine 5'-phosphotransferase (EC 2.7.1.-, 2.7.1.213, 2.7.1.48), encoded by 1598_._333_._peg_._903.
- UTP + Cytidine ⇌ UDP + CMP + H+ in the cytosol. UTP:cytidine 5'-phosphotransferase (EC 2.7.1.48), encoded by 1598_._333_._peg_._903.
- H2O + H+ + Cytidine → NH3 + Uridine in the cytosol. Cytidine aminohydrolase (EC 3.5.4.5), encoded by 1598_._333_._peg_._1647.
- H2O + H+ + 5-Methylcytosine → NH3 + Thymine in the cytosol. 5-Methylcytosine aminohydrolase (EC 3.5.4.1), encoded by 1598_._333_._peg_._1924.
- NAD + Dihydrothymine ⇌ NADH + H+ + Thymine in the cytosol. 5,6-Dihydrothymine:NAD+ oxidoreductase (EC 1.3.1.1), encoded by 1598_._333_._peg_._2113.
- H2O + 2 ATP + L-Glutamine + H2CO3 → 2 ADP + Phosphate + L-Glutamate + 2 H+ + Carbamoylphosphate in the cytosol. hydrogen-carbonate:L-glutamine amido-ligase (ADP-forming, carbamate-phosphorylating) (EC 6.3.5.5), encoded by 1598_._333_._peg_._1794 and 1598_._333_._peg_._1795.
- L-Aspartate + Carbamoylphosphate → Phosphate + H+ + N-Carbamoyl-L-aspartate in the cytosol. Carbamoyl-phosphate:L-aspartate carbamoyltransferase (EC 2.1.3.2), encoded by 1598_._333_._peg_._1454.
- ATP + UDP ⇌ ADP + UTP in the cytosol. ATP:UDP phosphotransferase (EC 2.7.4.6), encoded by 1598_._333_._peg_._1977.
- H2O + ATP + L-Glutamine + UTP → ADP + Phosphate + L-Glutamate + CTP + 2 H+ in the cytosol. UTP:L-glutamine amido-ligase (ADP-forming) (EC 6.3.4.2), encoded by 1598_._333_._peg_._1950 or 1598_._333_._peg_._641.